Fig3A_workspace (cristalzucsd/Achromobacter_xylosoxidans): Carbohydrates and related molecules
Organism: Achromobacter
12 reactions and 7 genes.
The model file names no subsystems; reactions are grouped by the subsystem or pathway that their identifiers have in BiGG, VMH, KEGG or MetaCyc, so a group may be only a fragment of its pathway.

1. Aldehyde dehydrogenase  propanal  NAD
   H2O + NAD+ + Propanal → 2 H+ + NADH + Propionate (n-C3:0)  (cytosol)
   Genes: G_fig_222_273_peg_1608 [fig_222_273_peg_1608] or G_fig_222_273_peg_2048 [fig_222_273_peg_2048]

2. Aldehyde dehydrogenase  aminoacetaldehyde  NAD
   Aminoacetaldehyde C2H5NO + H2O + NAD+ → Glycine + 2 H+ + NADH  (cytosol)
   Genes: G_fig_222_273_peg_1608 [fig_222_273_peg_1608] or G_fig_222_273_peg_2048 [fig_222_273_peg_2048]

3. Aldehyde dehydrogenase  methylmalonate semialdehyde  NAD
   H2O + S Methylmalonate semialdehyde + NAD+ → 2 H+ + Methylmalonate + NADH  (cytosol)
   Genes: G_fig_222_273_peg_1608 [fig_222_273_peg_1608] or G_fig_222_273_peg_2048 [fig_222_273_peg_2048]

4. Aldehyde dehydrogenase  pentanal  NAD, EC 1.2.1.19, 1.2.1.24, 1.2.1.3
   H2O + NAD+ + Pentanal → 2 H+ + NADH + Pentanoate  (cytosol)
   Genes: G_fig_222_273_peg_1608 [fig_222_273_peg_1608] or G_fig_222_273_peg_2048 [fig_222_273_peg_2048]

5. Aldehyde dehydrogenase  hexanal  NAD, EC 1.2.1.3, 1.2.1.36, 1.2.1.48, 1.2.1.5
   H2O + Hexanal + NAD+ → 2 H+ + Hexanoate (n-C6:0) + NADH  (cytosol)
   Genes: G_fig_222_273_peg_1608 [fig_222_273_peg_1608] or G_fig_222_273_peg_2048 [fig_222_273_peg_2048]

6. Arabinose reductase, EC 1.1.1.2, 1.1.1.21
   L-Arabinose + H+ + NADPH ⇌ L Arabinitol + NADP+  (cytosol)
   Genes: G_fig_222_273_peg_2259 [fig_222_273_peg_2259]

7. FORAMD, EC 3.5.1.49
   Formamide + H2O → Formate + Ammonium  (cytosol)
   Genes: G_fig_222_273_peg_4068 [fig_222_273_peg_4068] or G_fig_222_273_peg_4452 [fig_222_273_peg_4452]

8. Galactarate dehydratase, EC 4.2.1.42
   D Galactarate → 5 Dehydro 4 deoxy D glucarate + H2O  (cytosol)
   Genes: G_fig_222_273_peg_2909 [fig_222_273_peg_2909]

9. 5 dehydro 4 deoxyglucarate dehydratase
   5 Dehydro 4 deoxy D glucarate + H+ → 2 5 Dioxopentanoate + CO2 + H2O  (cytosol)

10. Glyoxalate carboligase, EC 4.1.1.47
   2 Glyoxylate + H+ → 2 Hydroxy 3 oxopropanoate + CO2  (cytosol)
   Genes: G_fig_222_273_peg_5201 [fig_222_273_peg_5201]

11. 2 hydroxy 3 oxopropionate reductase  NAD, EC 1.1.1.60
   (R)-Glycerate + NAD+ ⇌ 2 Hydroxy 3 oxopropanoate + H+ + NADH  (cytosol)

12. Inositol catabolic reactions  lumped
   2-Inosose + ATP → ADP + Dihydroxyacetone phosphate + 2 H+ + Malonate semialdehyde  (cytosol)

Genes: G_fig_222_273_peg_1608, G_fig_222_273_peg_2048, G_fig_222_273_peg_2259, G_fig_222_273_peg_4068, G_fig_222_273_peg_4452, G_fig_222_273_peg_2909, G_fig_222_273_peg_5201